meh2_transposed_filled_constrained (YahyaFarooqi/AntiGEM), a genome-scale metabolic model of Bacillus subtilis subsp. subtilis str. 168: subsystems with one or two reactions
The model file names no subsystems; reactions are grouped by the subsystem or pathway that their identifiers have in BiGG, VMH, KEGG or MetaCyc, so a group may be only a fragment of its pathway.

Ubiquinone and other terpenoid-quinone biosynthesis
1. 2 succinyl 6 hydroxy 2 4 cyclohexadiene 1 carboxylate synthase, EC 4.1.1.71, 4.2.99.20, 2.5.1.64, 2.2.1.9, 4.1.3.-
   2-Oxoglutarate + H+ + Isochorismate => 2-Succinyl-6-hydroxy-2,4-cyclohexadiene-1-carboxylate + CO2 + Pyruvate  (cytosol)
   Genes: menD [BSU30820]

Pyruvate metabolism
1. Phosphotransacetylase, EC 2.3.1.8
   Acetyl-CoA + Phosphate => Acetyl phosphate + CoA  (cytosol)
   Genes: pta [BSU37660]
2. Acetate kinase, EC 2.7.2.15, 2.7.2.1
   Acetyl phosphate + ADP => Acetate + ATP  (cytosol)
   Genes: ackA [BSU29470]

Carbohydrate Metabolism
1. Acetolactate decarboxylase, EC 4.1.1.5
   (S)-2-Acetolactate + H+ => R Acetoin + CO2  (cytosol)
   Genes: alsD [BSU36000]

Sulfur metabolism
1. Adenosine 5'-phosphosulfate reductase;, EC 1.8.4.10
   Adenosine 5'-phosphosulfate + Reduced thioredoxin => AMP + 2 H+ + Sulfite + Oxidized thioredoxin  (cytosol)
   Genes: cysH [BSU15570]

Alternate Carbon, Butanediol Metabolism
1. Acetoin dehydrogenase
   R Acetoin + CoA + NAD+ => Acetaldehyde + Acetyl-CoA + H+ + NADH  (cytosol)
   Genes: (acuA [BSU29690] and acuB [BSU29700] and acuC [BSU29710]) or (acoA [BSU08060] and acoB [BSU08070] and acoC [BSU08080] and acoL [BSU08090])

Coenzymes and prosthetic groups
1. 1 4 dihydroxy 2 naphthoate octaprenyltransferase
   1,4-Dihydroxy-2-naphthoate + All-trans-Heptaprenyl diphosphate + NAD+ => 2 Demethylmenaquinone 7 + CO2 + NADH + Diphosphate  (cytosol)
   Genes: menA [BSU38490]
2. S adenosylmethione2 demthylmenaquinone methyltransferase  menaquinone 7
   2 Demethylmenaquinone 7 + S-Adenosyl-L-methionine + NADPH => S-Adenosyl-L-homocysteine + Menaquinol 7 + NADP+  (cytosol)
   Genes: menG [BSU22750]

Purine metabolism (De novo)
1. Phosphoribosylaminoimidazole carboxylase  ATP dependent
   5-amino-1-(5-phospho-D-ribosyl)imidazole + ATP + CO2 + H2O => 5-amino-1-(5-phospho-D-ribosyl)imidazole-4-carboxylate + ADP + 2 H+ + Phosphate  (cytosol)
   Genes: purE [BSU06420] and purK [BSU06430]

Biomass and maintenance functions
1. ATP maintenance requirement, EC 3.6.1.5, 3.6.3.34, 3.6.3.20, 3.6.3.53, 3.6.3.8, 3.6.3.32, 3.6.4.12, 3.6.3.48, 3.6.3.40, 3.6.3.9, 3.6.3.23, 3.6.3.22, 3.6.3.54, 3.6.3.1, 3.6.1.8, 3.6.3.29, 3.6.3.17, 3.6.3.50, 3.6.3.39, 3.6.3.19, 3.6.3.4, 3.6.3.35, 3.6.3.16, 3.6.4.4, 3.6.3.37, 3.6.4.8, 3.6.3.31, 3.6.3.6, 3.6.4.5, 3.6.3.52, 3.6.3.2, 3.6.3.14, 3.6.3.51, 3.6.3.25, 3.6.3.38, 3.6.3.33, 3.6.3.43, 3.6.4.10, 3.6.4.13, 3.6.3.3, 3.6.3.10, 3.6.3.24, 3.6.3.44, 3.6.3.15, 3.6.3.5, 3.6.1.3, 3.6.1.15, 3.6.4.2, 3.6.4.3, 3.6.3.42, 3.6.3.11, 3.6.3.28, 3.6.3.30, 3.6.4.1, 3.6.4.11, 3.6.3.47, 3.6.4.6, 3.6.3.36, 3.6.3.21, 3.6.3.12, 3.6.3.18, 3.6.3.26, 3.6.3.27, 3.6.3.7, 3.6.4.9, 3.6.4.7, 3.6.3.46, 3.6.3.41, 3.6.3.49
   ATP + H2O => ADP + H+ + Phosphate  (cytosol)
2. B subtilis biomass  demand
   0.000367 10-Formyltetrahydrofolate + 0.266902 L-Alanine + 0.00467 AMP + 0.193021 L-Arginine + 0.147987 L-Asparagine + 0.148014 L-Aspartate + 105.053 ATP + 0.003205 Calcium + 5e-06 Cardiolipin B subtilis + 0.000251 CDP + 0.001042 CMP + 0.038902 CTP + 0.05699 L-Cysteine + 0.00011 Diglucosyl 1 2 diacylglycerol + 0.022982 DATP + 0.01738 DCTP + 0.017398 DGTP + 0.022899 DTTP + 0.00345 Iron (Fe3+) + 0.00018 GDP + 0.260335 L-Glutamine + 0.260378 L-Glutamate + 0.408288 Glycine + 0.000503 GMP + 0.003624 Glycerol teichoic acid n45 unlinked unsubstituted + 0.002347 Glycerol teichoic acid n45 unlinked D ala substituted + 0.001819 Glycerol teichoic acid n45 unlinked glucose substituted + 0.062667 GTP + 105 H2O + 0.081739 L-Histidine + 0.269905 L-Isoleucine + 0.706312 Potassium + 0.346445 L-Leucine + 7e-06 Lipoteichoic acid n24 linked glucose substituted + 6e-06 Lipoteichoic acid n24 linked N acetyl D glucosamine + 1.8e-05 Lipoteichoic acid n24 linked D alanine substituted + 1.5e-05 Lipoteichoic acid n24 linked unsubstituted + 0.323093 L-Lysine + 2.2e-05 Lysylphophatidylglycerol + 8.6e-05 Monoglucosyl 1 2 diacylglycerol + 0.113326 L-Methionine + 0.101714 Magnesium + 0.000266 Menaquinol 7 + 0.016164 NAD+ + 0.000934 NADP+ + 0.000216 NADPH + 0.101817 Peptidoglycan subunit of Bacillus subtilis + 0.000176 Phosphatidylglycerol B subtils + 0.175939 L-Phenylalanine + 0.000918 Diphosphate + 0.160642 L-Proline + 0.00056 Phosphatidylethanolamine B subtilis + 0.216213 L-Serine + 6.6e-05 Triglucosyl 1 2 diacylglycerol + 0.003112 Minor teichoic acid acetylgalactosamine glucose phosphate n30 + 0.186317 L-Threonine + 0.054336 L-Tryptophan + 0.110824 L-Tyrosine + 0.041501 UTP + 0.306734 L-Valine => 104.997 ADP + 105 H+ + 104.986 Phosphate  (cytosol)

Oxidative Phosphorylation
1. ATP synthase (four protons for one ATP), EC 3.6.3.14
   ADP [cytosol] + 4 H+ [extracellular space] + Phosphate [cytosol] => ATP [cytosol] + H2O [cytosol] + 3 H+ [cytosol]
   Genes: atpI [BSU36880] and atpB [BSU36870] and atpE [BSU36860] and atpF [BSU36850] and atpH [BSU36840] and atpA [BSU36830] and atpG [BSU36820] and atpD [BSU36810] and atpC [BSU36800]
2. Thioredoxin reductase (NADPH), EC 1.8.1.9, 1.6.4.5
   H+ + NADPH + Oxidized thioredoxin => NADP+ + Reduced thioredoxin  (cytosol)
   Genes: trxB [BSU34790] or trxBB [BSU32110] or ffoR [BSU03270]

Nucleotide Metabolism
1. CTP synthase  NH3, EC 6.3.4.2
   ATP + Ammonium + UTP => ADP + CTP + 2 H+ + Phosphate  (cytosol)
   Genes: pyrG [BSU37150]
2. 5-Methylcytosine aminohydrolase, EC 3.5.4.1
   Ammonium + Thymine => 5-Methylcytosine + H2O + H+  (cytosol)
   Genes: tadA [BSU00180]

ROS Detoxification
1. Catalase, EC 1.11.1.21, 1.11.1.6
   2 Hydrogen peroxide => 2 H2O + O2  (cytosol)
   Genes: katA [BSU08820] or katE [BSU39050] or katX [BSU38630]

Cholesterol metabolism
1. Farnesyltranstransferase, EC 2.5.1.29
   Farnesyl diphosphate + Isopentenyl diphosphate => Geranylgeranyl diphosphate + Diphosphate  (cytosol)

Purine metabolism
1. Deoxyguanosine kinase, EC 2.7.1.74, 2.7.1.145, 2.7.1.113
   ATP + Deoxyguanosine => ADP + DGMP + H+  (cytosol)
   Genes: dgk [BSU00150]

Terpenoid backbone biosynthesis
1. Geranylgeranyltranstransferase, EC 2.5.1.81
   Geranylgeranyl diphosphate + Isopentenyl diphosphate => All trans Pentaprenyl diphosphate + Diphosphate  (cytosol)
2. Trans pentaprenyltranstransferase, EC 2.5.1.-
   Isopentenyl diphosphate + All trans Pentaprenyl diphosphate => All trans Hexaprenyl diphosphate + Diphosphate  (cytosol)

Folate biosynthesis
1. Dihydroneopterin aldolase
   Dihydroneopterin => 2 Amino 4 hydroxy 6 hydroxymethyl 7 8 dihydropteridine + Glycolaldehyde  (cytosol)
   Genes: folB [BSU00780]

Butanoate metabolism
1. HCO3 equilibration reaction, EC 4.2.1.1
   CO2 + H2O => H+ + Bicarbonate  (cytosol)

Teichoic acid biosynthesis
1. Glycerol-3-phosphate cytidylyltransferase, EC 2.7.7.39
   CTP + Glycerol 3-phosphate + H+ => CDPglycerol + Diphosphate  (cytosol)
   Genes: tagD [BSU35740]
2. Trans-hexaprenyltranstransferase, EC 2.5.1.-
   All trans Hexaprenyl diphosphate + Isopentenyl diphosphate => All-trans-Heptaprenyl diphosphate + Diphosphate  (cytosol)
   Genes: hepS [BSU22760] and hepT [BSU22740]

Glycerophospholipid metabolism
1. Glycerol 3 phosphate dehydrogenase  NAD, EC 1.1.1.8, 1.1.1.94
   Dihydroxyacetone phosphate + H+ + NADH => Glycerol 3-phosphate + NAD+  (cytosol)
   Genes: gpsA [BSU22830]

Glutamate metabolism
1. Glutamine synthetase, EC 6.3.1.2
   ATP + L-Glutamate + Ammonium => ADP + L-Glutamine + H+ + Phosphate  (cytosol)
   Genes: glnA [BSU17460]
2. Glutamate dehydrogenase  NAD, EC 1.4.1.3, 1.4.1.2, 1.4.1.4
   L-Glutamate + H2O + NAD+ => 2-Oxoglutarate + H+ + NADH + Ammonium  (cytosol)
   Genes: gudB [BSU22960] or rocG [BSU37790]

Pyrimidine metabolism
1. Pyrimidine-nucleoside phosphorylase (cytosine), EC 2.4.2.2
   Cytosine + Alpha-D-Ribose 1-phosphate => Cytidine + Phosphate  (cytosol)
   Genes: pdp [BSU39400]

Anaplerotic Reactions
1. Inorganic diphosphatase, EC 3.6.1.1
   H2O + Diphosphate => H+ + 2 Phosphate  (cytosol)
   Genes: ppaC [BSU40550]

Nucleotides
1. Sulfate adenylyltransferase, EC 2.7.7.4
   ATP + H+ + Sulfate => Adenosine 5'-phosphosulfate + Diphosphate  (cytosol)
   Genes: sat [BSU15590]

Carbohydrates and related molecules
1. Succinate dehydrogenase
   FADH2 [cytosol] + 2 H+ [extracellular space] + Menaquinone 7 [cytosol] => FAD [cytosol] + 2 H+ [cytosol] + Menaquinol 7 [cytosol]
   Genes: sdhC [BSU28450] and sdhA [BSU28440] and sdhB [BSU28430]

Phosphate and sulfur
1. Sulfite reductase  NADPH2, EC 1.8.1.2
   4 H+ + 3 NADPH + Sulfite => 3 H2O + Hydrogen sulfide + 3 NADP+  (cytosol)
   Genes: cysI [BSU33430] or cysJ [BSU33440]

Aminosugars metabolism
1. UDP N acetylglucosamine 4 epimerase, EC 5.1.3.7, 5.1.3.2
   UDP-N-acetyl-D-glucosamine => UDP N acetyl D galactosamine  (cytosol)
   Genes: ytcB [BSU30870] or galE [BSU38860]